Generated by homology with MetaCyc database (JunGeng/Microbiota-D3): pyridine nucleotide cycling (plants)
Organism: Streptococcus gordonii str. Challis substr. CH1
3 reactions and 3 genes.

reaction | equation | compartment | EC | gene rule | PMID
NMN 5'-nucleotidase;beta-nicotinamide D-ribonucleotide phosphohydrolase | beta-nicotinamide D-ribonucleotide + H2O => 1-(beta-D ribofuranosyl)nicotinamide + phosphate | system | 3.1.3.5 | WP_012130886.1 | -
nicotinate mononucleotide adenylyltransferase;nicotinate-mononucleotide adenylyltransferase;nicotinamide mononucleotide adenylyltransferase;nicotinate nucleotide adenylyltransferase | ATP + beta-nicotinate D-ribonucleotide + H+ => nicotinate adenine dinucleotide + diphosphate | system | 2.7.7.18 | WP_008808454.1 | -
glutamine-dependent NAD(+) synthetase;glutamine-dependent NAD synthase;NAD synthetase (glutamine dependent);NAD+ synthetase, glutamine dependent | ATP + nicotinate adenine dinucleotide + L-glutamine + H2O => AMP + L-glutamate + NAD+ + diphosphate + H+ | system | 6.3.5.1 | WP_012000079.1 | -

Genes: WP_012130886.1, WP_008808454.1, WP_012000079.1